A KEGG organism pathway
Organism: Chlamydia trachomatis F/SW4 (Prokaryotes > Bacteria > Chlamydiota > Chlamydia)
Genes are placed on KEGG's reference pathway by orthology. The organism may not use every step.

[Reactions]
- D-Mannose 6-phosphate <=> D-Mannose 1-phosphate (R01818, EC 5.4.2.8). Catalysed by phosphomannomutase: mrsA (FSW4_2971).
- D-Fructose 6-phosphate => D-Fructose 1,6-bisphosphate. ATP + D-Fructose 6-phosphate <=> ADP + D-Fructose 1,6-bisphosphate (R00756, EC 2.7.1.11). Catalysed by 6-phosphofructokinase 1: pfkA (FSW4_2061).
- D-Fructose 6-phosphate <=> D-Fructose 1,6-bisphosphate. Diphosphate + D-Fructose 6-phosphate <=> Orthophosphate + D-Fructose 1,6-bisphosphate (R00764, EC 2.7.1.90). Catalysed by diphosphate-dependent phosphofructokinase: pfkA_2 (FSW4_2081).
- D-Fructose 1,6-bisphosphate <=> D-Glyceraldehyde 3-phosphate. D-Fructose 1,6-bisphosphate <=> Glycerone phosphate + D-Glyceraldehyde 3-phosphate (R01068, EC 4.1.2.13). Catalysed by fructose-bisphosphate aldolase, class I: dhnA (FSW4_2161).
- D-Glyceraldehyde 3-phosphate <=> Glycerone phosphate (R01015, EC 5.3.1.1). Catalysed by triosephosphate isomerase (TIM): tpiS (FSW4_3311).
- D-Fructose 1-phosphate <=> Glycerone phosphate + D-Glyceraldehyde (R02568, EC 4.1.2.13). Catalysed by fructose-bisphosphate aldolase, class I: dhnA.

The pathway described above: Fructose and mannose metabolism - Chlamydia trachomatis F/SW4
KEGG pathway cfs00051
Class: Metabolism > Carbohydrate metabolism
